Path2Models BMID000000140369: Pantothenate and CoA biosynthesis
Organism: Photobacterium profundum SS9
21 reactions and 19 genes.
The model assigns no subsystems; reactions are grouped by the KEGG pathway of their KEGG reaction, so a group may be only a fragment of its pathway. Arrows are two-way because the pipeline did not curate directions.

- H2O + 5,6-dihydrouracil ⇌ H(+) + N-carbamoyl-beta-alaninate in the intracellular. 5,6-Dihydrouracil amidohydrolase (EC 3.5.2.2), encoded by PBPRA1991.
- H(+) + 2 pyruvate ⇌ CO(2) + 2-acetyllactate in the intracellular. pyruvate:pyruvate acetaldehydetransferase (decarboxylating) (EC 2.2.1.6, 4.1.3.18), encoded by PBPRA0425 or PBPRA0426 or PBPRA3593.
- H(+) + 2-acetyllactate + NADPH ⇌ NADP(+) + 2,3-dihydroxy-3-methylbutanoate in the intracellular. 2,3-Dihydroxy-3-methylbutanoate:NADP+ oxidoreductase (isomerizing) (EC 1.1.1.86), encoded by PBPRA0085.
- 2,3-dihydroxy-3-methylbutanoate ⇌ H2O + 3-methyl-2-oxobutanoate in the intracellular. 2,3-Dihydroxy-3-methylbutanoate hydro-lyase (EC 4.2.1.9), encoded by PBPRA3595.
- 3-methyl-2-oxobutanoate + L-glutamate ⇌ L-valine zwitterion + 2-oxoglutarate in the intracellular. L-Valine:2-oxoglutarate aminotransferase (EC 2.6.1.42, 2.6.1.6), encoded by PBPRA3594 or PBPRA0054 or PBPRA2626.
- (6R)-5,10-methylenetetrahydrofolate + H2O + 3-methyl-2-oxobutanoate ⇌ (6S)-5,6,7,8-tetrahydrofolate + 2-dehydropantoate in the intracellular. 5,10-Methylenetetrahydrofolate:3-methyl-2-oxobutanoate hydroxymethyltransferase (EC 2.1.2.11), encoded by PBPRA3175.
- H(+) + NADPH + 2-dehydropantoate ⇌ NADP(+) + (R)-pantoate in the intracellular. (R)-Pantoate:NADP+ 2-oxidoreductase (EC 1.1.1.169), encoded by PBPRA0812.
- H(+) + diphosphate(3-) + AMP + (R)-pantothenate ⇌ beta-alanine zwitterion + ATP + (R)-pantoate in the intracellular. (R)-Pantoate:beta-alanine ligase (AMP-forming) (EC 6.3.2.1), encoded by PBPRA3176.
- H(+) + L-aspartate(1-) ⇌ CO(2) + beta-alanine zwitterion in the intracellular. L-aspartate 1-carboxy-lyase (beta-alanine-forming) (EC 4.1.1.11, 4.1.1.15), encoded by PBPRA1498.
- H2O + (R)-pantothenate ⇌ beta-alanine zwitterion + (R)-pantoate in the intracellular. Pantothenate amidohydrolase (EC 3.5.1.22), encoded by PBPRA3176.
- H(+) + N-[(R)-4-phosphonatopantothenoyl]-L-cysteinate ⇌ CO(2) + D-pantetheine 4'-phosphate in the intracellular. N-[(R)-4'-Phosphopantothenoyl]-L-cysteine carboxy-lyase (EC 4.1.1.36), encoded by PBPRA0201.
- H2O + holo-[acyl-carrier protein] ⇌ apo-[acyl-carrier protein] + D-pantetheine 4'-phosphate in the intracellular. [Acyl-carrier-protein] 4'-pantetheine-phosphohydrolase (EC 3.1.4.14), encoded by PBPRA0739.
- CoA + apo-[acyl-carrier protein] ⇌ adenosine 3',5'-bisphosphate + holo-[acyl-carrier protein] in the intracellular. CoA:apo-[acyl-carrier-protein] pantetheinephosphotransferase (EC 2.7.8.-, 2.7.8.7), encoded by PBPRA3085.
- H(+) + D-pantetheine 4'-phosphate + ADP ⇌ pantetheine + ATP in the intracellular. ATP:pantothenate 4'-phosphotransferase (EC 2.7.1.33, 2.7.1.34), encoded by PBPRA3444.
- H(+) + ATP + D-pantetheine 4'-phosphate ⇌ diphosphate(3-) + 3'-dephospho-CoA(2-) in the intracellular. ATP:pantetheine-4'-phosphate adenylyltransferase (EC 2.7.7.3), encoded by PBPRA0208.
- H(+) + CoA + ADP ⇌ ATP + 3'-dephospho-CoA(2-) in the intracellular. ATP:dephospho-CoA 3'-phosphotransferase (EC 2.7.1.24), encoded by PBPRA3204.
- H2O + 3'-dephospho-CoA(2-) ⇌ 2 H(+) + AMP + D-pantetheine 4'-phosphate in the intracellular. Dephospho-CoA nucleotidohydrolase (EC 3.6.1.9), encoded by PBPRA0208.
- H(+) + diphosphate(3-) + AMP + N-[(R)-4-phosphonatopantothenoyl]-L-cysteinate ⇌ ATP + (R)-4'-phosphopantothenate + L-cysteine zwitterion in the intracellular. (R)-4'-Phosphopantothenate:L-cysteine ligase (EC 6.3.2.5), encoded by PBPRA0201.
- (R)-4'-phosphopantothenate + L-cysteine zwitterion + CTP(3-) ⇌ H(+) + diphosphate(3-) + CMP + N-[(R)-4-phosphonatopantothenoyl]-L-cysteinate in the intracellular. (R)-4'-Phosphopantothenate:L-cysteine ligase (EC 6.3.2.5), encoded by PBPRA0201.
- H(+) + N-[(R)-4-phosphonatopantothenoyl]-L-cysteinate + ADP ⇌ ATP + N-[(R)-pantothenoyl]-L-cysteinate in the intracellular. ATP:pantothenate 4'-phosphotransferase (EC 2.7.1.33), encoded by PBPRA3444.
- H(+) + (R)-4'-phosphopantothenate + ADP ⇌ ATP + (R)-pantothenate in the intracellular. ATP:pantothenate 4'-phosphotransferase (EC 2.7.1.33), encoded by PBPRA3444.

Genes: PBPRA1991, PBPRA3594, PBPRA0054, PBPRA2626, PBPRA3595, PBPRA0425, PBPRA0426, PBPRA3593, PBPRA3176, PBPRA1498, PBPRA3204, PBPRA3085, PBPRA0739, PBPRA3444, PBPRA0201, PBPRA0812, PBPRA3175, PBPRA0085, PBPRA0208